glycolysis I (from glucose 6-phosphate) in Betaproteobacteria bacterium
Subsystem of Betaproteobacteria_bacterium (AuReMe/HoloInteract), a genome-scale metabolic model of Betaproteobacteria bacterium. It holds 9 reactions and 13 genes.

- 2-phospho-D-glycerate <=> phosphoenolpyruvate + H2O in the cytosol. phosphopyruvate hydratase, encoded by (IPN24_10530) or (IPN24_14175).
- H+ + phosphoenolpyruvate + ADP => pyruvate + ATP in the cytosol. pyruvate kinase, encoded by (IPN24_08910) or (IPN24_17190).
- 2-phospho-D-glycerate <=> 3-phospho-D-glycerate in the cytosol. 2,3-bisphosphoglycerate-independent phosphoglycerate mutase, encoded by IPN24_16600.
- α-D-glucose 6-phosphate <=> β-D-fructofuranose 6-phosphate in the cytosol. glucose-6-phosphate isomerase, encoded by IPN24_09600.
- ATP + β-D-fructofuranose 6-phosphate => H+ + ADP + β-D-fructofuranose 1,6-bisphosphate in the cytosol. 6-phosphofructokinase, encoded by IPN24_05680.
- β-D-fructofuranose 1,6-bisphosphate <=> D-glyceraldehyde 3-phosphate + glycerone phosphate in the cytosol. class I fructose-bisphosphate aldolase, encoded by (IPN24_10670) or (IPN24_08870).
- D-glyceraldehyde 3-phosphate <=> glycerone phosphate in the cytosol. triose-phosphate isomerase, encoded by (IPN24_00930) or (IPN24_01725).
- D-glyceraldehyde 3-phosphate + phosphate + NAD+ <=> H+ + 3-phospho-D-glyceroyl phosphate + NADH in the cytosol. type I glyceraldehyde-3-phosphate dehydrogenase, encoded by IPN24_08915.
- β-D-fructofuranose 1,6-bisphosphate + H2O => β-D-fructofuranose 6-phosphate + phosphate in the cytosol. class 1 fructose-bisphosphatase, encoded by IPN24_08805.

Genes: IPN24_10530, IPN24_14175, IPN24_16600, IPN24_05680, IPN24_10670, IPN24_08870, IPN24_08805, IPN24_08915, IPN24_08910, IPN24_17190, IPN24_09600, IPN24_00930, IPN24_01725